Pathway: Metabolic pathways - Penicillium digitatum (part 4 of 10)
KEGG pathway pdp01100
Organism: Penicillium digitatum (Eukaryotes > Fungi > Ascomycetes > Eurotiomycetes)
Genes are placed on KEGG's reference pathway by orthology. The organism may not use every step.

Phenylalanine biosynthesis, chorismate => phenylpyruvate => phenylalanine (module M00024, complete in this genome):
3) Phenylpyruvate <=> L-Phenylalanine. L-Phenylalanine + 2-Oxoglutarate <=> Phenylpyruvate + L-Glutamate (R00694, EC 2.6.1.1, 2.6.1.5, 2.6.1.57, 2.6.1.9). Catalysed by histidinol-phosphate aminotransferase: PDIP_66960; aromatic amino acid aminotransferase I / 2-aminoadipate transaminase: PDIP_79130; aspartate aminotransferase, cytoplasmic: PDIP_40710, PDIP_61860, PDIP_65080; aspartate aminotransferase, mitochondrial: PDIP_24850.

C10-C20 isoprenoid biosynthesis, non-plant eukaryotes (module M00367, complete in this genome):
1) Dimethylallyl diphosphate + Isopentenyl diphosphate <=> Geranyl diphosphate. Dimethylallyl diphosphate + Isopentenyl diphosphate <=> Diphosphate + Geranyl diphosphate (R01658, EC 2.5.1.1). Catalysed by farnesyl diphosphate synthase: PDIP_48390; geranylgeranyl diphosphate synthase, type III: PDIP_26440.
2) Geranyl diphosphate + Isopentenyl diphosphate <=> trans,trans-Farnesyl diphosphate. Geranyl diphosphate + Isopentenyl diphosphate <=> Diphosphate + trans,trans-Farnesyl diphosphate (R02003, EC 2.5.1.10). Catalysed by farnesyl diphosphate synthase: PDIP_48390; geranylgeranyl diphosphate synthase, type III: PDIP_26440.
3) trans,trans-Farnesyl diphosphate + Isopentenyl diphosphate <=> Geranylgeranyl diphosphate. trans,trans-Farnesyl diphosphate + Isopentenyl diphosphate <=> Diphosphate + Geranylgeranyl diphosphate (R02061, EC 2.5.1.29). Catalysed by geranylgeranyl diphosphate synthase, type III: PDIP_26440.

Proline biosynthesis, glutamate => proline (module M00015, complete in this genome):
1) L-Glutamate <=> L-Glutamyl 5-phosphate. ATP + L-Glutamate <=> ADP + L-Glutamyl 5-phosphate (R00239, EC 2.7.2.11). Catalysed by glutamate 5-kinase: PDIP_14510.
2) L-Glutamyl 5-phosphate <=> L-Glutamate 5-semialdehyde. L-Glutamate 5-semialdehyde + Orthophosphate + NADP+ <=> L-Glutamyl 5-phosphate + NADPH + H+ (R03313, EC 1.2.1.41). Catalysed by glutamate-5-semialdehyde dehydrogenase: PDIP_14700.
3) L-Glutamate 5-semialdehyde <=> (S)-1-Pyrroline-5-carboxylate. L-Glutamate 5-semialdehyde <=> (S)-1-Pyrroline-5-carboxylate + H2O (R03314). Non-enzymatic.
4) (S)-1-Pyrroline-5-carboxylate <=> L-Proline. L-Proline + NADP+ <=> (S)-1-Pyrroline-5-carboxylate + NADPH + H+ (R01251, EC 1.5.1.2). Catalysed by pyrroline-5-carboxylate reductase: PDIP_61940.

Acylglycerol degradation (module M00098, complete in this genome):
1) Triacylglycerol <=> 1,2-Diacyl-sn-glycerol. Triacylglycerol + H2O <=> 1,2-Diacyl-sn-glycerol + Fatty acid (R02250, EC 3.1.1.3). Catalysed by triacylglycerol lipase: PDIP_56180; TAG lipase / steryl ester hydrolase / phospholipase A2 / LPA acyltransferase: PDIP_88320; TAG lipase / lysophosphatidylethanolamine acyltransferase: PDIP_41500; lipase ATG15: PDIP_63750.
2) 1,2-Diacyl-sn-glycerol <=> 1-Acylglycerol. 1,2-Diacyl-sn-glycerol + H2O <=> 1-Acylglycerol + Fatty acid (R02687, EC 3.1.1.3). Catalysed by triacylglycerol lipase: PDIP_56180; TAG lipase / steryl ester hydrolase / phospholipase A2 / LPA acyltransferase: PDIP_88320; TAG lipase / lysophosphatidylethanolamine acyltransferase: PDIP_41500; lipase ATG15: PDIP_63750.
3) 1-Acylglycerol <=> Glycerol. 1-Acylglycerol + H2O <=> Glycerol + Fatty acid (R01351, EC 3.1.1.23). Catalysed by acylglycerol lipase: PDIP_44800; acylglycerol lipase: PDIP_18080.

UDP-Glc biosynthesis, Glc => UDP-Glc (module M00549, complete in this genome):
1) alpha-D-Glucose <=> alpha-D-Glucose 6-phosphate. Reaction R01786 (PDIP_17200, PDIP_62070, PDIP_82720, PDIP_87300), as in step 1 of module M00001.
2) alpha-D-Glucose 6-phosphate <=> D-Glucose 1-phosphate. D-Glucose 1-phosphate <=> alpha-D-Glucose 6-phosphate (R00959, EC 5.4.2.2). Catalysed by phosphoglucomutase: PDIP_08120, PDIP_74240.
3) D-Glucose 1-phosphate <=> UDP-glucose. UTP + D-Glucose 1-phosphate <=> Diphosphate + UDP-glucose (R00289, EC 2.7.7.9). Catalysed by UTP--glucose-1-phosphate uridylyltransferase: PDIP_55880.

Pectin degradation (module M00081, complete in this genome):
1) Pectin <=> Pectate. Pectin + n H2O <=> n Methanol + Pectate (R02362, EC 3.1.1.11). Catalysed by pectinesterase: PDIP_17000.
2) Pectate <=> Digalacturonate. Pectate + H2O <=> Digalacturonate + Pectate (R02360, EC 3.2.1.15). Catalysed by polygalacturonase: PDIP_19910, PDIP_64460.
3) Digalacturonate <=> D-Galacturonate. Digalacturonate + H2O <=> 2 D-Galacturonate (R07413, EC 3.2.1.67). Catalysed by galacturan 1,4-alpha-galacturonidase: PDIP_42410, PDIP_62540, PDIP_69850.

Phosphatidylcholine (PC) biosynthesis, PE => PC (module M00091, complete in this genome):
1) Phosphatidylethanolamine <=> Phosphatidyl-N-methylethanolamine. S-Adenosyl-L-methionine + Phosphatidylethanolamine <=> S-Adenosyl-L-homocysteine + Phosphatidyl-N-methylethanolamine (R02056, EC 2.1.1.17). Catalysed by phosphatidylethanolamine/phosphatidyl-N-methylethanolamine N-methyltransferase: PDIP_41570; phosphatidylethanolamine N-methyltransferase: PDIP_80660.
2) Phosphatidyl-N-methylethanolamine <=> Phosphatidyl-N-dimethylethanolamine. S-Adenosyl-L-methionine + Phosphatidyl-N-methylethanolamine <=> S-Adenosyl-L-homocysteine + Phosphatidyl-N-dimethylethanolamine (R03424, EC 2.1.1.71). Catalysed by phosphatidylethanolamine/phosphatidyl-N-methylethanolamine N-methyltransferase: PDIP_41570.
3) Phosphatidyl-N-dimethylethanolamine <=> Phosphatidylcholine. S-Adenosyl-L-methionine + Phosphatidyl-N-dimethylethanolamine <=> S-Adenosyl-L-homocysteine + Phosphatidylcholine (R01320, EC 2.1.1.71). Catalysed by phosphatidylethanolamine/phosphatidyl-N-methylethanolamine N-methyltransferase: PDIP_41570.

Phosphatidylethanolamine (PE) biosynthesis, ethanolamine => PE (module M00092, complete in this genome):
1) Ethanolamine <=> Ethanolamine phosphate. ATP + Ethanolamine <=> ADP + Ethanolamine phosphate (R01468, EC 2.7.1.82). Catalysed by ethanolamine kinase: PDIP_30780.
2) Ethanolamine phosphate <=> CDP-ethanolamine. CTP + Ethanolamine phosphate <=> Diphosphate + CDP-ethanolamine (R02038, EC 2.7.7.14). Catalysed by ethanolamine-phosphate cytidylyltransferase: PDIP_21970.
3) CDP-ethanolamine <=> Phosphatidylethanolamine. CDP-ethanolamine + 1,2-Diacyl-sn-glycerol <=> CMP + Phosphatidylethanolamine (R02057, EC 2.7.8.1). Catalysed by ethanolaminephosphotransferase: PDIP_02790, PDIP_09170.

Phosphatidylethanolamine (PE) biosynthesis, PA => PS => PE (module M00093, complete in this genome):
1) Phosphatidate <=> CDP-diacylglycerol. CTP + Phosphatidate <=> Diphosphate + CDP-diacylglycerol (R01799, EC 2.7.7.41). Catalysed by phosphatidate cytidylyltransferase: PDIP_25760.
2) CDP-diacylglycerol <=> Phosphatidylserine. CDP-diacylglycerol + L-Serine <=> CMP + Phosphatidylserine (R01800, EC 2.7.8.8). Catalysed by CDP-diacylglycerol---serine O-phosphatidyltransferase: PDIP_43810.
3) Phosphatidylserine <=> Phosphatidylethanolamine. Phosphatidylserine <=> Phosphatidylethanolamine + CO2 (R02055, EC 4.1.1.65). Catalysed by phosphatidylserine decarboxylase: PDIP_24150, PDIP_55670, PDIP_65500.

Arginine biosynthesis, ornithine => arginine (module M00844, complete in this genome):
1) Carbamoyl phosphate + L-Ornithine <=> L-Citrulline. Carbamoyl phosphate + L-Ornithine <=> Orthophosphate + L-Citrulline (R01398, EC 2.1.3.3). Catalysed by ornithine carbamoyltransferase: PDIP_12820.
2) L-Citrulline + L-Aspartate <=> N-(L-Arginino)succinate. ATP + L-Citrulline + L-Aspartate <=> AMP + Diphosphate + N-(L-Arginino)succinate (R01954, EC 6.3.4.5). Catalysed by argininosuccinate synthase: PDIP_79800.
3) N-(L-Arginino)succinate <=> L-Arginine + Fumarate. N-(L-Arginino)succinate <=> Fumarate + L-Arginine (R01086, EC 4.3.2.1). Catalysed by argininosuccinate lyase: PDIP_06990.

Glycogen biosynthesis, glucose-1P => glycogen/starch (module M00854, complete in this genome):
1) D-Glucose 1-phosphate <=> UDP-glucose. Reaction R00289 (PDIP_55880), as in step 3 of module M00549.
2) UDP-glucose <=> Amylose. UDP-glucose + Amylose <=> UDP + Amylose (R00292, EC 2.4.1.11). Catalysed by glycogen synthase: PDIP_48670; glycogenin: PDIP_73830.
3) From the substrate of step 1: D-Glucose 1-phosphate <=> ADP-glucose. Reaction R00948. No gene is listed for this step.
4) ADP-glucose <=> Amylose. Reaction R02421. No gene is listed for this step.
5) Amylose <=> Starch (R02110, EC 2.4.1.18). Catalysed by 1,4-alpha-glucan branching enzyme: PDIP_57570.

Ergothioneine biosynthesis, fungi, histidine => ergothioneine (module M01061, complete in this genome):
1) L-Histidine <=> Hercynine. L-Histidine + 3 S-Adenosyl-L-methionine + H+ <=> Hercynine + 3 S-Adenosyl-L-homocysteine (R01169, EC 2.1.1.44). Catalysed by L-histidine Nalpha-methyltransferase / hercynylcysteine S-oxide synthase: PDIP_81160.
2) Hercynine <=> S-(Hercyn-2-yl)-L-cysteine S-oxide. Hercynine + L-Cysteine + Oxygen <=> S-(Hercyn-2-yl)-L-cysteine S-oxide + H2O (R11014, EC 1.21.3.10). Catalysed by L-histidine Nalpha-methyltransferase / hercynylcysteine S-oxide synthase: PDIP_81160.
3) S-(Hercyn-2-yl)-L-cysteine S-oxide <=> Ergothioneine. S-(Hercyn-2-yl)-L-cysteine S-oxide + Reduced acceptor <=> Ergothioneine + Pyruvate + Ammonia + Acceptor (R11023, EC 4.4.1.36). Catalysed by hercynylcysteine S-oxide lyase: PDIP_79370.

GDP-Man biosynthesis, Man => GDP-Man (module M01015, complete in this genome):
1) D-Mannose <=> D-Mannose 6-phosphate. ATP + D-Mannose <=> ADP + D-Mannose 6-phosphate (R01326, EC 2.7.1.1). Catalysed by hexokinase: PDIP_17200, PDIP_62070, PDIP_82720, PDIP_87300.
2) D-Mannose 6-phosphate <=> D-Mannose 1-phosphate (R01818, EC 5.4.2.8). Catalysed by phosphomannomutase: PDIP_68370.
3) D-Mannose 1-phosphate <=> GDP-mannose. GTP + D-Mannose 1-phosphate <=> Diphosphate + GDP-mannose (R00885, EC 2.7.7.13). Catalysed by mannose-1-phosphate guanylyltransferase: PDIP_33950, PDIP_36470.

Polyamine biosynthesis, arginine => ornithine => putrescine (module M00134, complete in this genome):
1) L-Arginine <=> L-Ornithine. L-Arginine + H2O <=> L-Ornithine + Urea (R00551, EC 3.5.3.1). Catalysed by arginase: PDIP_29580.
2) L-Ornithine <=> Putrescine. L-Ornithine <=> Putrescine + CO2 (R00670, EC 4.1.1.17). Catalysed by ornithine decarboxylase: PDIP_50900, PDIP_87800.

Glutathione biosynthesis, glutamate => glutathione (module M00118, complete in this genome):
1) L-Glutamate <=> gamma-L-Glutamyl-L-cysteine. ATP + L-Glutamate + L-Cysteine <=> ADP + Orthophosphate + gamma-L-Glutamyl-L-cysteine (R00894, EC 6.3.2.2). Catalysed by glutamate---cysteine ligase catalytic subunit: PDIP_24090; glutamate---cysteine ligase regulatory subunit: PDIP_23860.
2) gamma-L-Glutamyl-L-cysteine <=> Glutathione. ATP + gamma-L-Glutamyl-L-cysteine + Glycine <=> ADP + Orthophosphate + Glutathione (R00497, EC 6.3.2.3). Catalysed by glutathione synthase: PDIP_50400.

Sphingosine degradation (module M00100, complete in this genome):
1) Sphingosine <=> Sphingosine 1-phosphate. Sphingosine + ATP <=> Sphingosine 1-phosphate + ADP (R01926, EC 2.7.1.91). Catalysed by sphingosine kinase: PDIP_27490.
2) Sphingosine 1-phosphate <=> Ethanolamine phosphate. Sphingosine 1-phosphate <=> Ethanolamine phosphate + Hexadecenal (R06516, EC 4.1.2.27). Catalysed by sphinganine-1-phosphate aldolase: PDIP_24790.

Glycogen degradation, glycogen => glucose-6P (module M00855, complete in this genome):
1) Starch <=> D-Glucose 1-phosphate. Starch + Orthophosphate <=> Amylose + D-Glucose 1-phosphate (R02111, EC 2.4.1.1). Catalysed by glycogen phosphorylase: PDIP_27960; glycogen debranching enzyme: PDIP_63110.
2) D-Glucose 1-phosphate <=> D-Glucose 6-phosphate (R08639, EC 5.4.2.2). Catalysed by phosphoglucomutase: PDIP_08120, PDIP_74240.

Lipoic acid biosynthesis, eukaryotes, octanoyl-ACP => dihydrolipoyl-H (module M00882, complete in this genome):
1) Octanoyl-[acp] <=> [Glycine cleavage system H]-N6-octanoyl-L-lysine. Octanoyl-[acp] + Glycine cleavage system H <=> [Glycine cleavage system H]-N6-octanoyl-L-lysine + Acyl-carrier protein (R12428, EC 2.3.1.181). Catalysed by lipoyl(octanoyl) transferase 2: PDIP_09210.
2) [Glycine cleavage system H]-N6-octanoyl-L-lysine <=> Dihydrolipoylprotein. [Glycine cleavage system H]-N6-octanoyl-L-lysine + [Fe-S] cluster scaffold protein carrying a [4Fe-4S]2+ cluster + 2 S-Adenosyl-L-methionine + 2 Reduced [2Fe-2S] ferredoxin + 8 H+ <=> Dihydrolipoylprotein + [Fe-S] cluster scaffold protein + 2 Hydrogen sulfide + 4 Fe2+ + 2 L-Methionine + 2 5'-Deoxyadenosine + 2 Oxidized [2Fe-2S] ferredoxin (R12424, EC 2.8.1.8). Catalysed by lipoyl synthase: PDIP_09060.

Ferricrocin biosynthesis, ornithine => ferricrocin (module M01070, complete in this genome):
1) L-Ornithine <=> N5-Hydroxy-L-ornithine. Reaction R10789 (PDIP_14400), as in step 3 of module M01071.
2) N5-Hydroxy-L-ornithine <=> N5-Acetyl-N5-hydroxy-L-ornithine. N5-Hydroxy-L-ornithine + Acetyl-CoA <=> N5-Acetyl-N5-hydroxy-L-ornithine + CoA (R13749, EC 2.3.1.-). Catalysed by N5-hydroxyornithine acetyltransferase: PDIP_20980.
3) N5-Acetyl-N5-hydroxy-L-ornithine <=> Ferricrocin. 3 N5-Acetyl-N5-hydroxy-L-ornithine + 2 Glycine + L-Serine <=> Ferricrocin (R13750). Catalysed by ferricrocin synthase: PDIP_14390.

beta-Oxidation (module M00087, partly present):
1) Palmitoyl-CoA <=> trans-Hexadec-2-enoyl-CoA. Palmitoyl-CoA + FAD <=> trans-Hexadec-2-enoyl-CoA + FADH2 (R01279, EC 1.3.3.6, 1.3.8.7). Catalysed by acyl-CoA oxidase: PDIP_47340; acyl-CoA dehydrogenase: PDIP_49950.
2) trans-Hexadec-2-enoyl-CoA <=> (S)-3-Hydroxyhexadecanoyl-CoA. (S)-3-Hydroxyhexadecanoyl-CoA <=> trans-Hexadec-2-enoyl-CoA + H2O (R04738, EC 4.2.1.17). Catalysed by enoyl-CoA hydratase: PDIP_63720.
3) (S)-3-Hydroxyhexadecanoyl-CoA <=> 3-Oxopalmitoyl-CoA. Reaction R04737. No gene is listed for this step.
4) 3-Oxopalmitoyl-CoA <=> Tetradecanoyl-CoA + Acetyl-CoA. Tetradecanoyl-CoA + Acetyl-CoA <=> CoA + 3-Oxopalmitoyl-CoA (R03991, EC 2.3.1.16). Catalysed by acetyl-CoA acyltransferase 1: PDIP_10850, PDIP_26950, PDIP_33280, PDIP_82640.
5) Tetradecanoyl-CoA <=> trans-Tetradec-2-enoyl-CoA. Tetradecanoyl-CoA + FAD <=> trans-Tetradec-2-enoyl-CoA + FADH2 (R03990, EC 1.3.3.6, 1.3.8.7). Catalysed by acyl-CoA oxidase: PDIP_47340; acyl-CoA dehydrogenase: PDIP_49950.
6) trans-Tetradec-2-enoyl-CoA <=> (S)-3-Hydroxytetradecanoyl-CoA. (S)-3-Hydroxytetradecanoyl-CoA <=> trans-Tetradec-2-enoyl-CoA + H2O (R04740, EC 4.2.1.17). Catalysed by enoyl-CoA hydratase: PDIP_63720.
7) (S)-3-Hydroxytetradecanoyl-CoA <=> 3-Oxotetradecanoyl-CoA. Reaction R04739. No gene is listed for this step.
8) 3-Oxotetradecanoyl-CoA <=> Lauroyl-CoA + Acetyl-CoA. Lauroyl-CoA + Acetyl-CoA <=> CoA + 3-Oxotetradecanoyl-CoA (R03858, EC 2.3.1.16). Catalysed by acetyl-CoA acyltransferase 1: PDIP_10850, PDIP_26950, PDIP_33280, PDIP_82640.
9) Lauroyl-CoA <=> 2-trans-Dodecenoyl-CoA. Lauroyl-CoA + FAD <=> 2-trans-Dodecenoyl-CoA + FADH2 (R03857, EC 1.3.3.6, 1.3.8.7). Catalysed by acyl-CoA oxidase: PDIP_47340; acyl-CoA dehydrogenase: PDIP_49950.
10) 2-trans-Dodecenoyl-CoA <=> (S)-3-Hydroxydodecanoyl-CoA. (S)-3-Hydroxydodecanoyl-CoA <=> 2-trans-Dodecenoyl-CoA + H2O (R04170, EC 4.2.1.17). Catalysed by enoyl-CoA hydratase: PDIP_63720.
11) (S)-3-Hydroxydodecanoyl-CoA <=> 3-Oxododecanoyl-CoA. Reaction R04741. No gene is listed for this step.
12) 3-Oxododecanoyl-CoA <=> Decanoyl-CoA + Acetyl-CoA. Decanoyl-CoA + Acetyl-CoA <=> CoA + 3-Oxododecanoyl-CoA (R04742, EC 2.3.1.16). Catalysed by acetyl-CoA acyltransferase 1: PDIP_10850, PDIP_26950, PDIP_33280, PDIP_82640.
13) Decanoyl-CoA <=> trans-Dec-2-enoyl-CoA. Decanoyl-CoA + FAD <=> trans-Dec-2-enoyl-CoA + FADH2 (R04754, EC 1.3.3.6, 1.3.8.7). Catalysed by acyl-CoA oxidase: PDIP_47340; acyl-CoA dehydrogenase: PDIP_49950.
14) trans-Dec-2-enoyl-CoA <=> (S)-Hydroxydecanoyl-CoA. (S)-Hydroxydecanoyl-CoA <=> trans-Dec-2-enoyl-CoA + H2O (R04744, EC 4.2.1.17). Catalysed by enoyl-CoA hydratase: PDIP_63720.
15) (S)-Hydroxydecanoyl-CoA <=> 3-Oxodecanoyl-CoA. Reaction R04743. No gene is listed for this step.
16) 3-Oxodecanoyl-CoA <=> Octanoyl-CoA + Acetyl-CoA. Octanoyl-CoA + Acetyl-CoA <=> CoA + 3-Oxodecanoyl-CoA (R03778, EC 2.3.1.16). Catalysed by acetyl-CoA acyltransferase 1: PDIP_10850, PDIP_26950, PDIP_33280, PDIP_82640.
17) Octanoyl-CoA <=> trans-Oct-2-enoyl-CoA. Octanoyl-CoA + FAD <=> trans-Oct-2-enoyl-CoA + FADH2 (R03777, EC 1.3.3.6, 1.3.8.7). Catalysed by acyl-CoA oxidase: PDIP_47340; acyl-CoA dehydrogenase: PDIP_49950.
18) trans-Oct-2-enoyl-CoA <=> (S)-3-Hydroxyoctanoyl-CoA. (S)-3-Hydroxyoctanoyl-CoA <=> trans-Oct-2-enoyl-CoA + H2O (R04746, EC 4.2.1.17). Catalysed by enoyl-CoA hydratase: PDIP_63720.
19) (S)-3-Hydroxyoctanoyl-CoA <=> 3-Oxooctanoyl-CoA. Reaction R04745. No gene is listed for this step.
20) 3-Oxooctanoyl-CoA <=> Hexanoyl-CoA + Acetyl-CoA. Hexanoyl-CoA + Acetyl-CoA <=> CoA + 3-Oxooctanoyl-CoA (R04747, EC 2.3.1.16). Catalysed by acetyl-CoA acyltransferase 1: PDIP_10850, PDIP_26950, PDIP_33280, PDIP_82640.
21) Hexanoyl-CoA <=> trans-Hex-2-enoyl-CoA. Hexanoyl-CoA + FAD <=> trans-Hex-2-enoyl-CoA + FADH2 (R04751, EC 1.3.3.6, 1.3.8.5, 1.3.8.7). Catalysed by acyl-CoA oxidase: PDIP_47340; acyl-CoA dehydrogenase: PDIP_49950; short-chain 2-methylacyl-CoA dehydrogenase: PDIP_66010.
22) trans-Hex-2-enoyl-CoA <=> (S)-Hydroxyhexanoyl-CoA. (S)-Hydroxyhexanoyl-CoA <=> trans-Hex-2-enoyl-CoA + H2O (R04749, EC 4.2.1.17). Catalysed by enoyl-CoA hydratase: PDIP_63720.
23) (S)-Hydroxyhexanoyl-CoA <=> 3-Oxohexanoyl-CoA. Reaction R04748. No gene is listed for this step.
24) 3-Oxohexanoyl-CoA <=> Butanoyl-CoA + Acetyl-CoA. Acetyl-CoA + Butanoyl-CoA <=> CoA + 3-Oxohexanoyl-CoA (R01177, EC 2.3.1.16, 2.3.1.9). Catalysed by acetyl-CoA C-acetyltransferase: PDIP_20390, PDIP_46480, PDIP_88970; acetyl-CoA acyltransferase 1: PDIP_10850, PDIP_26950, PDIP_33280, PDIP_82640.
25) Butanoyl-CoA <=> Crotonoyl-CoA. Butanoyl-CoA + FAD <=> FADH2 + Crotonoyl-CoA (R01175, EC 1.3.3.6, 1.3.8.7). Catalysed by acyl-CoA oxidase: PDIP_47340; acyl-CoA dehydrogenase: PDIP_49950; short-chain 2-methylacyl-CoA dehydrogenase: PDIP_66010.
26) Crotonoyl-CoA <=> (S)-3-Hydroxybutanoyl-CoA. (S)-3-Hydroxybutanoyl-CoA <=> Crotonoyl-CoA + H2O (R03026, EC 4.2.1.17). Catalysed by enoyl-CoA hydratase: PDIP_63720.
27) (S)-3-Hydroxybutanoyl-CoA <=> Acetoacetyl-CoA. Reaction R01975. No gene is listed for this step.
28) Acetoacetyl-CoA <=> Acetyl-CoA. Reaction R00238 (PDIP_20390, PDIP_46480, PDIP_88970, PDIP_10850, PDIP_26950, PDIP_33280, PDIP_82640), as in step 1 of module M00095.

Cholesterol biosynthesis, FPP => cholesterol (module M00101, partly present):
1) trans,trans-Farnesyl diphosphate <=> Presqualene diphosphate. Reaction R00702 (PDIP_55100), as in step 1 of module M00102.
2) Presqualene diphosphate <=> Squalene. Reaction R02872 (PDIP_55100), as in step 2 of module M00102.
3) Squalene <=> (S)-2,3-Epoxysqualene. Reaction R02874 (PDIP_52510), as in step 3 of module M00102.
4) (S)-2,3-Epoxysqualene <=> Lanosterol. Reaction R03199 (PDIP_53520), as in step 4 of module M00102.
5) Lanosterol <=> 4,4-Dimethyl-5alpha-cholesta-8,14,24-trien-3beta-ol. Reaction R05640 (PDIP_01820, PDIP_80150), as in step 5 of module M00102.
6) 4,4-Dimethyl-5alpha-cholesta-8,14,24-trien-3beta-ol <=> 14-Demethyllanosterol. Reaction R05639 (PDIP_73720), as in step 6 of module M00102.
7) 14-Demethyllanosterol <=> 4alpha-Methylzymosterol-4-carboxylate. Reaction R07509 (PDIP_14720), as in step 7 of module M00102.
8) 4alpha-Methylzymosterol-4-carboxylate <=> 3-Keto-4-methylzymosterol. Reaction R07494 (PDIP_04860), as in step 8 of module M00102.
9) 3-Keto-4-methylzymosterol <=> 4alpha-Methylzymosterol. Reaction R07495 (PDIP_33960), as in step 9 of module M00102.
10) 4alpha-Methylzymosterol <=> 4alpha-Carboxy-5alpha-cholesta-8,24-dien-3beta-ol. Reaction R12403 (PDIP_14720), as in step 10 of module M00102.
11) 4alpha-Carboxy-5alpha-cholesta-8,24-dien-3beta-ol <=> Zymosterone. Reaction R12404 (PDIP_04860), as in step 11 of module M00102.
12) Zymosterone <=> Zymosterol. Reaction R12405 (PDIP_33960), as in step 12 of module M00102.
13) Zymosterol <=> 5alpha-Cholest-8-en-3beta-ol. Reaction R07498. No gene is listed for this step.
14) 5alpha-Cholest-8-en-3beta-ol <=> Lathosterol. Lathosterol <=> 5alpha-Cholest-8-en-3beta-ol (R03353, EC 5.3.3.5). Catalysed by cholestenol Delta-isomerase: PDIP_05510.
15) Lathosterol <=> 7-Dehydrocholesterol. Lathosterol + 2 Ferrocytochrome b5 + Oxygen + 2 H+ <=> 7-Dehydrocholesterol + 2 Ferricytochrome b5 + 2 H2O (R07215, EC 1.14.19.20). Catalysed by Delta7-sterol 5-desaturase: PDIP_18830, PDIP_52770.
16) 7-Dehydrocholesterol <=> Cholesterol. Reaction R01451 or R01456. No gene is listed for this step.

Tetrahydrofolate biosynthesis, GTP => THF (module M00126, partly present):
1) GTP <=> Formamidopyrimidine nucleoside triphosphate. GTP + H2O <=> Formamidopyrimidine nucleoside triphosphate (R00428, EC 3.5.4.16). Catalysed by GTP cyclohydrolase IA: PDIP_49220.
2) Formamidopyrimidine nucleoside triphosphate <=> 2,5-Diaminopyrimidine nucleoside triphosphate. Formamidopyrimidine nucleoside triphosphate + H2O <=> 2,5-Diaminopyrimidine nucleoside triphosphate + Formate (R05046, EC 3.5.4.16). Catalysed by GTP cyclohydrolase IA: PDIP_49220.
3) 2,5-Diaminopyrimidine nucleoside triphosphate <=> 2,5-Diamino-6-(5'-triphosphoryl-3',4'-trihydroxy-2'-oxopentyl)-amino-4-oxopyrimidine (R05048, EC 3.5.4.16). Catalysed by GTP cyclohydrolase IA: PDIP_49220.
4) 2,5-Diamino-6-(5'-triphosphoryl-3',4'-trihydroxy-2'-oxopentyl)-amino-4-oxopyrimidine <=> 7,8-Dihydroneopterin 3'-triphosphate. 7,8-Dihydroneopterin 3'-triphosphate + H2O <=> 2,5-Diamino-6-(5'-triphosphoryl-3',4'-trihydroxy-2'-oxopentyl)-amino-4-oxopyrimidine (R04639, EC 3.5.4.16). Catalysed by GTP cyclohydrolase IA: PDIP_49220.
5) 7,8-Dihydroneopterin 3'-triphosphate <=> Dihydroneopterin phosphate. Reaction R04638. No gene is listed for this step.
6) Dihydroneopterin phosphate <=> 7,8-Dihydroneopterin. Reaction R04621. No gene is listed for this step.
* Alternative to steps 5-6: 7,8-Dihydroneopterin 3'-triphosphate <=> 7,8-Dihydroneopterin. 7,8-Dihydroneopterin 3'-triphosphate + 3 H2O <=> 7,8-Dihydroneopterin + 3 Orthophosphate (R04620, EC 3.1.3.1). Catalysed by alkaline phosphatase: PDIP_71920; alkaline phosphatase D: PDIP_53750.
7) 7,8-Dihydroneopterin <=> 6-(Hydroxymethyl)-7,8-dihydropterin. Reaction R03504. No gene is listed for this step.
8) 6-(Hydroxymethyl)-7,8-dihydropterin <=> 6-Hydroxymethyl-7,8-dihydropterin diphosphate. ATP + 6-(Hydroxymethyl)-7,8-dihydropterin <=> AMP + 6-Hydroxymethyl-7,8-dihydropterin diphosphate (R03503, EC 2.7.6.3). Catalysed by 2-amino-4-hydroxy-6-hydroxymethyldihydropteridine diphosphokinase / dihydropteroate synthase: PDIP_64980.
9) From the product of step 7: 6-(Hydroxymethyl)-7,8-dihydropterin <=> Dihydropteroate. 6-(Hydroxymethyl)-7,8-dihydropterin + 4-Aminobenzoate <=> Dihydropteroate + H2O (R03066, EC 2.5.1.15). Catalysed by 2-amino-4-hydroxy-6-hydroxymethyldihydropteridine diphosphokinase / dihydropteroate synthase: PDIP_64980.
10) From the product of step 8: 6-Hydroxymethyl-7,8-dihydropterin diphosphate <=> Dihydropteroate. 6-Hydroxymethyl-7,8-dihydropterin diphosphate + 4-Aminobenzoate <=> Diphosphate + Dihydropteroate (R03067, EC 2.5.1.15). Catalysed by 2-amino-4-hydroxy-6-hydroxymethyldihydropteridine diphosphokinase / dihydropteroate synthase: PDIP_64980.
11) Dihydropteroate <=> Dihydrofolate. ATP + Dihydropteroate + L-Glutamate <=> ADP + Orthophosphate + Dihydrofolate (R02237, EC 6.3.2.12, 6.3.2.17). Catalysed by folylpolyglutamate synthase: PDIP_58590, PDIP_87600; dihydrofolate synthase: PDIP_13400.
12) Dihydrofolate <=> Tetrahydrofolate. Tetrahydrofolate + NAD+ <=> Dihydrofolate + NADH + H+ (R00936, EC 1.5.1.3). Catalysed by dihydrofolate reductase: PDIP_84280. Alternatively: Tetrahydrofolate + NADP+ <=> Dihydrofolate + NADPH + H+ (R00939, EC 1.5.1.3). Catalysed by dihydrofolate reductase: PDIP_84280.

GPI-anchor biosynthesis, core oligosaccharide (module M00065, partly present):
1) 1-Phosphatidyl-D-myo-inositol <=> (GlcNAc)1 (Ino-P)1. UDP-N-acetyl-D-glucosamine + 1-Phosphatidyl-D-myo-inositol <=> UDP + G00143 (R05916, EC 2.4.1.198). Catalysed by phosphatidylinositol N-acetylglucosaminyltransferase subunit A: PDIP_11760; phosphatidylinositol N-acetylglucosaminyltransferase subunit C: PDIP_09670; phosphatidylinositol N-acetylglucosaminyltransferase subunit Q: PDIP_76370; dolichol phosphate-mannose biosynthesis regulatory protein: PDIP_83560.
2) (GlcNAc)1 (Ino-P)1 <=> (GlcN)1 (Ino-P)1. G00143 + H2O <=> G00144 + Acetate (R05917, EC 3.5.1.89). Catalysed by N-acetylglucosaminylphosphatidylinositol deacetylase: PDIP_82260.
3) (GlcN)1 (Ino-P)1 <=> (GlcN)1 (Ino(acyl)-P)1. G00144 + Palmitoyl-CoA <=> G00145 + CoA (R05918, EC 2.3.-.-). Catalysed by glucosaminylphosphatidylinositol acyltransferase: PDIP_65970.
4) (GlcN)1 (Ino(acyl)-P)1 <=> (GlcN)1 (Ino(acyl)-P)1 (Man)1. Dolichyl phosphate D-mannose + G00145 <=> Dolichyl phosphate + G00146 (R05919, EC 2.4.1.-). Catalysed by GPI mannosyltransferase 1 subunit M: PDIP_55170.
5) (GlcN)1 (Ino(acyl)-P)1 (Man)1 <=> (GlcN)1 (Ino(acyl)-P)1 (Man)2. G00146 + Dolichyl phosphate D-mannose <=> G13128 + Dolichyl phosphate (R12350, EC 2.4.1.-). Catalysed by GPI mannosyltransferase 2: PDIP_33870.
6) (GlcN)1 (Ino(acyl)-P)1 (Man)2 <=> (GlcN)1 (Ino(acyl)-P)1 (Man)2 (EtN)1 (P)1. G13128 + Phosphatidylethanolamine <=> G00148 + 1,2-Diacyl-sn-glycerol (R12351, EC 2.7.-.-). Catalysed by GPI ethanolamine phosphate transferase 1: PDIP_15250.
7) (GlcN)1 (Ino(acyl)-P)1 (Man)2 (EtN)1 (P)1 <=> (GlcN)1 (Ino(acyl)-P)1 (Man)3 (EtN)1 (P)1. Dolichyl phosphate D-mannose + G00148 <=> Dolichyl phosphate + G00149 (R05922, EC 2.4.1.-). Catalysed by GPI mannosyltransferase 3: PDIP_72460.
8) (GlcN)1 (Ino(acyl)-P)1 (Man)3 (EtN)1 (P)1 <=> (GlcN)1 (Ino(acyl)-P)1 (Man)3 (EtN)2 (P)2. Phosphatidylethanolamine + G00149 <=> 1,2-Diacyl-sn-glycerol + G13044 (R08107, EC 2.7.-.-). Catalysed by GPI ethanolamine phosphate transferase 2/3 subunit F: PDIP_83330; GPI ethanolamine phosphate transferase 3 subunit O: PDIP_17550.
9) (GlcN)1 (Ino(acyl)-P)1 (Man)3 (EtN)2 (P)2 <=> (GlcN)1 (Ino(acyl)-P)1 (Man)3 (EtN)3 (P)3. Phosphatidylethanolamine + G13044 <=> 1,2-Diacyl-sn-glycerol + G13152 (R12702, EC 2.7.-.-). Catalysed by GPI ethanolamine phosphate transferase 2/3 subunit F: PDIP_83330; ethanolamine phosphate transferase 2 subunit G: PDIP_18930.

Photorespiration (module M00532, partly present):
1) D-Ribulose 1,5-bisphosphate <=> 2-Phosphoglycolate + 3-Phospho-D-glycerate. Reaction R03140. No gene is listed for this step.
2) 2-Phosphoglycolate <=> Glycolate. 2-Phosphoglycolate + H2O <=> Glycolate + Orthophosphate (R01334, EC 3.1.3.18). Catalysed by phosphoglycolate phosphatase: PDIP_23670.
3) Glycolate + Oxygen <=> Glyoxylate + Hydrogen peroxide. Reaction R00475. No gene is listed for this step.
4) Hydrogen peroxide => Oxygen. 2 Hydrogen peroxide <=> Oxygen + 2 H2O (R00009, EC 1.11.1.6). Catalysed by catalase: PDIP_05940, PDIP_15410, PDIP_63740, PDIP_67580.
5) From the product of step 3: Glyoxylate + L-Glutamate <=> 2-Oxoglutarate + Glycine. Glycine + 2-Oxoglutarate <=> Glyoxylate + L-Glutamate (R00372, EC 2.6.1.44). Catalysed by alanine-glyoxylate transaminase / serine-glyoxylate transaminase / serine-pyruvate transaminase: PDIP_40990.
* Alternative to step 5: Glyoxylate <=> Glycine. L-Alanine + Glyoxylate <=> Pyruvate + Glycine (R00369, EC 2.6.1.44). Catalysed by alanine-glyoxylate transaminase / serine-glyoxylate transaminase / serine-pyruvate transaminase: PDIP_40990.
6) Glycine <=> L-Serine. Reaction R00945 (PDIP_46880, PDIP_76050), as in step 1 of module M00141.
7) L-Serine + Glyoxylate <=> Hydroxypyruvate + Glycine (R00588, EC 2.6.1.45). Catalysed by alanine-glyoxylate transaminase / serine-glyoxylate transaminase / serine-pyruvate transaminase: PDIP_40990.
8) Hydroxypyruvate <=> D-Glycerate. D-Glycerate + NAD+ <=> Hydroxypyruvate + NADH + H+ (R01388, EC 1.1.1.26). Catalysed by glyoxylate reductase: PDIP_42900, PDIP_66700.
9) D-Glycerate <=> 3-Phospho-D-glycerate. ATP + D-Glycerate <=> ADP + 3-Phospho-D-glycerate (R01514, EC 2.7.1.31). Catalysed by D-glycerate 3-kinase: PDIP_15080.
10) From the product of step 7: Glycine <=> Ammonia. Reaction R01221 (PDIP_67710, PDIP_08010, PDIP_31030, PDIP_76810), as in step 4 of module M00621.

Methionine salvage pathway (module M00034, partly present):
1) L-Methionine <=> S-Adenosyl-L-methionine. Reaction R00177 (PDIP_31290), as in step 1 of module M00035.
2) S-Adenosyl-L-methionine <=> S-Adenosylmethioninamine. S-Adenosyl-L-methionine + H+ <=> S-Adenosylmethioninamine + CO2 (R00178, EC 4.1.1.50). Catalysed by S-adenosylmethionine decarboxylase: PDIP_51250.
3) S-Adenosylmethioninamine <=> 5'-Methylthioadenosine. S-Adenosylmethioninamine + Putrescine <=> 5'-Methylthioadenosine + Spermidine (R01920, EC 2.5.1.16). Catalysed by spermidine synthase: PDIP_26580.
4) 5'-Methylthioadenosine <=> 5-Methylthio-D-ribose. Reaction R01401. No gene is listed for this step.
5) 5-Methylthio-D-ribose <=> S-Methyl-5-thio-D-ribose 1-phosphate. Reaction R04143. No gene is listed for this step.
